AGORA2 Bacillus cereus NC7401: Fructose and mannose metabolism
Organism: Bacillus cereus NC7401
18 reactions and 36 genes.

- ATP + Erythritol <=> ADP + D-Erythritol 4-phosphate in the cytosol. ATP:erythritol 4-phosphotransferase, encoded by WP_000759995.1 or BCN_RS05515.
- D-Fructose 1-phosphate <=> Dihydroxyacetone phosphate + D-Glyceraldehyde in the cytosol. D-Fructose 1-Phosphate D-Glyceraldehyde-3-Phosphate-Lyase (EC 4.1.2.13), encoded by BCN_RS26495.
- L-Rhamnulose 1-phosphate <=> Dihydroxyacetone phosphate + (S)-lactaldehyde in the cytosol. Rhamnulose-1-phosphate aldolase (EC 4.1.2.19), encoded by BCN_RS15270 and BCN_RS15270.
- ATP + D-Glyceraldehyde => ADP + Glyceraldehyde 3-phosphate + proton in the cytosol. Triokinase (EC 2.7.1.28), encoded by BCN_RS00940 or BCN_RS07140 or BCN_RS11360 or BCN_RS23730 or WP_000869573.1 or BCN_RS01800 or BCN_RS01650.
- beta-D-fructofuranose 2,6-bisphosphate(4-) + Water => D-Fructose 6-phosphate + hydrogenphosphate in the cytosol. Fructose-2, 6-Bisphosphate 2-Phosphatase (EC 3.1.3.46), encoded by BCN_RS20265 or BCN_RS15125.
- ADP + D-Fructose 6-phosphate <=> AMP + D-Fructose 1,6-bisphosphate + proton in the cytosol. ADP:D-fructose-6-phosphate 1-phosphotransferase, encoded by BCN_RS03590 or WP_001132854.1.
- D-Fructose 6-phosphate + ITP(3-) <=> D-Fructose 1,6-bisphosphate + proton + IDP(3-) in the cytosol. ITP:D-fructose-6-phosphate 1-phosphotransferase, encoded by BCN_RS00105 or WP_000148224.1 or BCN_RS00100.
- D-Mannose 6-phosphate <=> D-Fructose 6-phosphate in the cytosol. Mannose-6-Phosphate Isomerase (EC 5.3.1.8), encoded by BCN_RS28840 or BCN_RS14365 or BCN_RS15700.
- D-Fructose 6-phosphate + UTP => D-Fructose 1,6-bisphosphate + proton + UDP in the cytosol. UTP:D-Fructose-6-Phosphate 1-Phosphotransferase, encoded by BCN_RS00100 or WP_000148224.1 or BCN_RS00105.
- L-fucose <=> L-fuculose in the cytosol. L-fucose isomerase (EC 5.3.1.25), encoded by BCN_RS15275 or WP_000859474.1.
- ATP + L-fucose => ADP + L-Fucose 1-phosphate + proton in the cytosol. Fucokinase (EC 2.7.1.52), encoded by WP_000640765.1 or BCN_RS17990.
- GTP + proton + D-Mannose 1-phosphate => GDP-alpha-D-mannose(2-) + Diphosphate in the cytosol. mannose-1-phosphate guanylyltransferase (EC 2.7.7.13), encoded by BCN_RS21090 or BCN_RS21090.
- D-Mannose 1-phosphate <=> D-Mannose 6-phosphate in the cytosol. Phosphomannomutase (EC 5.4.2.8), encoded by BCN_RS21090.
- ATP + L-Rhamnulose => ADP + proton + L-Rhamnulose 1-phosphate in the cytosol. rhamnulokinase (EC 2.7.1.5), encoded by WP_000416988.1 or BCN_RS15280.
- Water + Nicotinamide adenine dinucleotide + Salicylaldehyde <=> 2 proton + Nicotinamide adenine dinucleotide - reduced + Salicylic acid, o-Hydroxybenzoic acid in the cytosol. salicylaldehyde:NAD+ oxidoreductase, encoded by WP_000414848.1 or BCN_RS12030 or WP_001290627.1 or BCN_RS18380.
- D-glucose <=> D-Fructose in the cytosol. xylose isomerase (EC 5.3.1.5), encoded by BCN_RS24240 or WP_000103660.1.
- ATP + D-Fructose => ADP + D-Fructose 6-phosphate + proton in the cytosol. Hexokinase (D-Fructose:ATP) (EC 2.7.1.1, 2.7.1.4), encoded by BCN_RS04175 or WP_001246637.1.
- D-Tagatose 6-phosphate + UTP <=> proton + D-Tagatose 1,6-biphosphate + UDP in the cytosol. UTP:D-Tagatose 6-phosphate 1-phosphotransferase, encoded by WP_000148224.1 or BCN_RS00100 or BCN_RS00105.